39482.0 (lanl/friendlyNets): Histidine metabolism
Organism: Faecalicatena contorta
10 reactions and 11 genes.
The model file names no subsystems; reactions are grouped by the subsystem or pathway that their identifiers have in BiGG, VMH, KEGG or MetaCyc, so a group may be only a fragment of its pathway.

1. 5-Amino-2-oxopentanoate:2-oxoglutarate aminotransferase (rxn02320_c0), EC 2.6.1.9
   L-histidinol-phosphate + 2-Oxoglutarate <=> imidazole acetol-phosphate + L-Glutamate  (cytosol)
   Genes: WP_050639976.1

2. 1-(5-phospho-D-ribosyl)-ATP:diphosphate phospho-alpha-D-ribosyl-transferase (rxn00789_c0), EC 2.4.2.17
   ATP + PRPP => Phosphoribosyl-ATP + PPi + H+  (cytosol)
   Genes: WP_050642325.1 or WP_050642787.1

3. Phosphoribosyl-ATP pyrophosphohydrolase (rxn02834_c0), EC 3.6.1.31
   H2O + Phosphoribosyl-ATP => PPi + 2 H+ + Phosphoribosyl-AMP  (cytosol)
   Genes: WP_050642322.1

4. 1-(5-phospho-D-ribosyl)-AMP 1,6-hydrolase (rxn02835_c0), EC 3.5.4.19
   Phosphoribosyl-AMP + H2O <=> phosphoribosylformiminoaicar-phosphate  (cytosol)
   Genes: WP_050642322.1

5. N-(5'-Phospho-D-ribosylformimino)-5-amino-1- (5''-phospho-D-ribosyl)-4-imidazolecarboxamide ketol-isomerase (rxn03175_c0), EC 5.3.1.16
   H+ + phosphoribosylformiminoaicar-phosphate <=> phosphoribulosylformimino-AICAR-phosphate  (cytosol)
   Genes: WP_055153088.1

6. Imidazole-glycerol-3-phosphate synthase (rxn03135_c0), EC 2.4.2.-, 4.1.3.-, 4.3.2.10
   L-Glutamine + phosphoribulosylformimino-AICAR-phosphate => D-erythro-imidazol-glycerol-phosphate + AICAR + L-Glutamate + 2 H+  (cytosol)
   Genes: WP_050640177.1 or WP_050640178.1

7. D-erythro-1-(Imidazol-4-yl)glycerol 3-phosphate hydro-lyase (rxn02473_c0), EC 4.2.1.19
   D-erythro-imidazol-glycerol-phosphate => H2O + imidazole acetol-phosphate  (cytosol)
   Genes: WP_050642323.1

8. L-Histidinol-phosphate phosphohydrolase (rxn02160_c0), EC 3.1.3.15
   H2O + L-histidinol-phosphate => L-Histidinol + Phosphate  (cytosol)
   Genes: WP_055154923.1

9. L-Histidinol:NAD+ oxidoreductase (rxn02159_c0), EC 1.1.1.23
   NAD + L-Histidinol <=> L-Histidinal + NADH + H+  (cytosol)
   Genes: WP_055153222.1 or WP_055155377.1

10. L-Histidinal:NAD+ oxidoreductase (rxn00863_c0), EC 1.1.1.23
   H2O + NAD + L-Histidinal => L-Histidine + NADH + 2 H+  (cytosol)
   Genes: WP_055153222.1 or WP_055155377.1

Genes: WP_050639976.1, WP_050642325.1, WP_050642787.1, WP_055154923.1, WP_055153222.1, WP_055155377.1, WP_050642322.1, WP_055153088.1, WP_050640177.1, WP_050640178.1, WP_050642323.1